NT5025 (franciscozorrilla/melanie_screen_GEMs): Aromatic Compounds Degradation, Toluene Pathway
Organism: an organism or community that the file does not name
11 reactions and 1 gene.
The model file names no subsystems; reactions are grouped by the subsystem or pathway that their identifiers have in BiGG, VMH, KEGG or MetaCyc, so a group may be only a fragment of its pathway.

1. Catechol 2 3 dioxygenase (CAT23DOX), EC 1.13.11.2
   O2 + Catechol → 2-Hydroxymuconate semialdehyde  (cytosol)

2. 2 hydroxymuconic semi aldehyde (HMSH), EC 3.7.1.9
   H2O + 2-Hydroxymuconate semialdehyde → Formate + 2 H+ + 2-Oxopent-4-enoate  (cytosol)
   Genes: NZ_CP022122_1_1313

3. Toluene monooxygenase  pWW0 (PXMO), EC 1.14.13.-
   H+ + Nicotinamide adenine dinucleotide - reduced + O2 + P-methyltoluene → H2O + Nicotinamide adenine dinucleotide + 4-methylbenzyl alcohol  (cytosol)

4. Benzyl alcohol dehydrogenase (4MBZALDH), EC 1.1.1.90
   Nicotinamide adenine dinucleotide + 4-methylbenzyl alcohol → H+ + Nicotinamide adenine dinucleotide - reduced + P-methylbenzaldehyde  (cytosol)

5. Benzaldehyde dehydrogenase (4MBZDH), EC 1.2.1.28, 1.2.1.3, 1.2.1.7
   H2O + Nicotinamide adenine dinucleotide + P-methylbenzaldehyde → 2 H+ + Nicotinamide adenine dinucleotide - reduced + P-toluate  (cytosol)

6. Benzoate 1 2 dioxygenase (PTOLDOX), EC 1.14.12.-
   H+ + Nicotinamide adenine dinucleotide - reduced + O2 + P-toluate → Nicotinamide adenine dinucleotide + Cis-1,2-Dihydroxy-4-methylcyclohexa-3,5-diene-1-carboxylate  (cytosol)

7. 1 2 dihydrodihydroxybenzoate dehydrogenase (DH4MCHCDH), EC 1.3.1.67
   Nicotinamide adenine dinucleotide + Cis-1,2-Dihydroxy-4-methylcyclohexa-3,5-diene-1-carboxylate → CO2 + Nicotinamide adenine dinucleotide - reduced + 4-Methylcatechol  (cytosol)

8. Catechol 2 3 dioxygenase (4MCAT23DOX), EC 1.13.11.2
   O2 + 4-Methylcatechol → H+ + 2-Hydroxy-5-methyl-cis,cis-muconic semialdehyde  (cytosol)

9. 2 hydroxymuconic semi aldehyde  p xylene (HMSH2), EC 3.7.1.9
   H2O + 2-Hydroxy-5-methyl-cis,cis-muconic semialdehyde → Formate + H+ + 2-Hydroxy-cis-hex-2,4-dienoate  (cytosol)
   Genes: NZ_CP022122_1_1313

10. 2 oxopent 4 enoate hydratase p xylene (OP4ENH2), EC 4.2.1.132
   H2O + 2-Hydroxy-cis-hex-2,4-dienoate → 4-Hydroxy-2-oxohexanoic acid  (cytosol)

11. 4-hydroxy-2-oxopentanoate aldolase(p-xylene) (HOPNTAL2), EC 4.1.3.43
   4-Hydroxy-2-oxohexanoic acid → Propanal + Pyruvate  (cytosol)